A KEGG organism pathway
Organism: Azoarcus olearius DQS-4 (Prokaryotes > Bacteria > Betaproteobacteria > Azoarcus)
Genes are placed on KEGG's reference pathway by orthology. The organism may not use every step.

[Reaction sequence 1]
1) Palmitoyl-CoA => trans-Hexadec-2-enoyl-CoA. Palmitoyl-CoA + FAD <=> trans-Hexadec-2-enoyl-CoA + FADH2 (R01279, EC 1.3.8.7, 1.3.99.-). Catalysed by acyl-CoA dehydrogenase: dqs_2086; acyl-CoA dehydrogenase: dqs_0474.
2) trans-Hexadec-2-enoyl-CoA <=> (S)-3-Hydroxyhexadecanoyl-CoA. (S)-3-Hydroxyhexadecanoyl-CoA <=> trans-Hexadec-2-enoyl-CoA + H2O (R04738, EC 4.2.1.17). Catalysed by enoyl-CoA hydratase: dqs_2082, dqs_0860; 3-hydroxyacyl-CoA dehydrogenase / enoyl-CoA hydratase / 3-hydroxybutyryl-CoA epimerase: dqs_0476.
3) (S)-3-Hydroxyhexadecanoyl-CoA <=> 3-Oxopalmitoyl-CoA. (S)-3-Hydroxyhexadecanoyl-CoA + NAD+ <=> 3-Oxopalmitoyl-CoA + NADH + H+ (R04737, EC 1.1.1.35). Catalysed by 3-hydroxyacyl-CoA dehydrogenase / enoyl-CoA hydratase / 3-hydroxybutyryl-CoA epimerase: dqs_0476; 3-hydroxyacyl-CoA dehydrogenase: dqs_0479.
4) 3-Oxopalmitoyl-CoA <=> Tetradecanoyl-CoA + Acetyl-CoA. Tetradecanoyl-CoA + Acetyl-CoA <=> CoA + 3-Oxopalmitoyl-CoA (R03991, EC 2.3.1.16). Catalysed by acetyl-CoA acyltransferase: dqs_0480.
5) Tetradecanoyl-CoA => trans-Tetradec-2-enoyl-CoA. Tetradecanoyl-CoA + FAD <=> trans-Tetradec-2-enoyl-CoA + FADH2 (R03990, EC 1.3.8.7, 1.3.99.-). Catalysed by acyl-CoA dehydrogenase: dqs_2086; acyl-CoA dehydrogenase: dqs_0474.
6) trans-Tetradec-2-enoyl-CoA <=> (S)-3-Hydroxytetradecanoyl-CoA. (S)-3-Hydroxytetradecanoyl-CoA <=> trans-Tetradec-2-enoyl-CoA + H2O (R04740, EC 4.2.1.17). Catalysed by enoyl-CoA hydratase: dqs_2082, dqs_0860; 3-hydroxyacyl-CoA dehydrogenase / enoyl-CoA hydratase / 3-hydroxybutyryl-CoA epimerase: dqs_0476.
7) (S)-3-Hydroxytetradecanoyl-CoA <=> 3-Oxotetradecanoyl-CoA. (S)-3-Hydroxytetradecanoyl-CoA + NAD+ <=> 3-Oxotetradecanoyl-CoA + NADH (R04739, EC 1.1.1.35). Catalysed by 3-hydroxyacyl-CoA dehydrogenase / enoyl-CoA hydratase / 3-hydroxybutyryl-CoA epimerase: dqs_0476; 3-hydroxyacyl-CoA dehydrogenase: dqs_0479.
8) 3-Oxotetradecanoyl-CoA <=> Lauroyl-CoA + Acetyl-CoA. Lauroyl-CoA + Acetyl-CoA <=> CoA + 3-Oxotetradecanoyl-CoA (R03858, EC 2.3.1.16). Catalysed by acetyl-CoA acyltransferase: dqs_0480.
9) Lauroyl-CoA => 2-trans-Dodecenoyl-CoA. Lauroyl-CoA + FAD <=> 2-trans-Dodecenoyl-CoA + FADH2 (R03857, EC 1.3.8.7, 1.3.99.-). Catalysed by acyl-CoA dehydrogenase: dqs_2086; acyl-CoA dehydrogenase: dqs_0474.
10) 2-trans-Dodecenoyl-CoA <=> (S)-3-Hydroxydodecanoyl-CoA. (S)-3-Hydroxydodecanoyl-CoA <=> 2-trans-Dodecenoyl-CoA + H2O (R04170, EC 4.2.1.17). Catalysed by enoyl-CoA hydratase: dqs_2082, dqs_0860; 3-hydroxyacyl-CoA dehydrogenase / enoyl-CoA hydratase / 3-hydroxybutyryl-CoA epimerase: dqs_0476.
11) (S)-3-Hydroxydodecanoyl-CoA <=> 3-Oxododecanoyl-CoA. (S)-3-Hydroxydodecanoyl-CoA + NAD+ <=> 3-Oxododecanoyl-CoA + NADH + H+ (R04741, EC 1.1.1.35). Catalysed by 3-hydroxyacyl-CoA dehydrogenase / enoyl-CoA hydratase / 3-hydroxybutyryl-CoA epimerase: dqs_0476; 3-hydroxyacyl-CoA dehydrogenase: dqs_0479.
12) 3-Oxododecanoyl-CoA <=> Decanoyl-CoA + Acetyl-CoA. Decanoyl-CoA + Acetyl-CoA <=> CoA + 3-Oxododecanoyl-CoA (R04742, EC 2.3.1.16). Catalysed by acetyl-CoA acyltransferase: dqs_0480.
13) Decanoyl-CoA => trans-Dec-2-enoyl-CoA. Decanoyl-CoA + FAD <=> trans-Dec-2-enoyl-CoA + FADH2 (R04754, EC 1.3.8.7, 1.3.99.-). Catalysed by acyl-CoA dehydrogenase: dqs_2086; acyl-CoA dehydrogenase: dqs_0474.
14) trans-Dec-2-enoyl-CoA <=> (S)-Hydroxydecanoyl-CoA. (S)-Hydroxydecanoyl-CoA <=> trans-Dec-2-enoyl-CoA + H2O (R04744, EC 4.2.1.17). Catalysed by enoyl-CoA hydratase: dqs_2082, dqs_0860; 3-hydroxyacyl-CoA dehydrogenase / enoyl-CoA hydratase / 3-hydroxybutyryl-CoA epimerase: dqs_0476.
15) (S)-Hydroxydecanoyl-CoA <=> 3-Oxodecanoyl-CoA. (S)-Hydroxydecanoyl-CoA + NAD+ <=> 3-Oxodecanoyl-CoA + NADH + H+ (R04743, EC 1.1.1.35). Catalysed by 3-hydroxyacyl-CoA dehydrogenase: dqs_0479.
16) 3-Oxodecanoyl-CoA <=> Octanoyl-CoA + Acetyl-CoA. Octanoyl-CoA + Acetyl-CoA <=> CoA + 3-Oxodecanoyl-CoA (R03778, EC 2.3.1.16). Catalysed by acetyl-CoA acyltransferase: dqs_0480.
17) Octanoyl-CoA => trans-Oct-2-enoyl-CoA. Octanoyl-CoA + FAD <=> trans-Oct-2-enoyl-CoA + FADH2 (R03777, EC 1.3.8.7, 1.3.99.-). Catalysed by acyl-CoA dehydrogenase: dqs_2086; acyl-CoA dehydrogenase: dqs_0474.
18) trans-Oct-2-enoyl-CoA <=> (S)-3-Hydroxyoctanoyl-CoA. (S)-3-Hydroxyoctanoyl-CoA <=> trans-Oct-2-enoyl-CoA + H2O (R04746, EC 4.2.1.17). Catalysed by enoyl-CoA hydratase: dqs_2082, dqs_0860; 3-hydroxyacyl-CoA dehydrogenase / enoyl-CoA hydratase / 3-hydroxybutyryl-CoA epimerase: dqs_0476.
19) (S)-3-Hydroxyoctanoyl-CoA <=> 3-Oxooctanoyl-CoA. (S)-3-Hydroxyoctanoyl-CoA + NAD+ <=> 3-Oxooctanoyl-CoA + NADH + H+ (R04745, EC 1.1.1.35). Catalysed by 3-hydroxyacyl-CoA dehydrogenase / enoyl-CoA hydratase / 3-hydroxybutyryl-CoA epimerase: dqs_0476; 3-hydroxyacyl-CoA dehydrogenase: dqs_0479.
20) 3-Oxooctanoyl-CoA <=> Hexanoyl-CoA + Acetyl-CoA. Hexanoyl-CoA + Acetyl-CoA <=> CoA + 3-Oxooctanoyl-CoA (R04747, EC 2.3.1.16). Catalysed by acetyl-CoA acyltransferase: dqs_0480.
21) Hexanoyl-CoA => trans-Hex-2-enoyl-CoA. Hexanoyl-CoA + FAD <=> trans-Hex-2-enoyl-CoA + FADH2 (R04751, EC 1.3.8.1, 1.3.8.7, 1.3.99.-). Catalysed by butyryl-CoA dehydrogenase: dqs_0405; acyl-CoA dehydrogenase: dqs_2086; acyl-CoA dehydrogenase: dqs_0474.
22) trans-Hex-2-enoyl-CoA <=> (S)-Hydroxyhexanoyl-CoA. (S)-Hydroxyhexanoyl-CoA <=> trans-Hex-2-enoyl-CoA + H2O (R04749, EC 4.2.1.17). Catalysed by enoyl-CoA hydratase: dqs_2082, dqs_0860; 3-hydroxyacyl-CoA dehydrogenase / enoyl-CoA hydratase / 3-hydroxybutyryl-CoA epimerase: dqs_0476.
23) (S)-Hydroxyhexanoyl-CoA <=> 3-Oxohexanoyl-CoA. (S)-Hydroxyhexanoyl-CoA + NAD+ <=> 3-Oxohexanoyl-CoA + NADH + H+ (R04748, EC 1.1.1.35). Catalysed by 3-hydroxyacyl-CoA dehydrogenase / enoyl-CoA hydratase / 3-hydroxybutyryl-CoA epimerase: dqs_0476; 3-hydroxyacyl-CoA dehydrogenase: dqs_0479.
24) 3-Oxohexanoyl-CoA <=> Butanoyl-CoA + Acetyl-CoA. Acetyl-CoA + Butanoyl-CoA <=> CoA + 3-Oxohexanoyl-CoA (R01177, EC 2.3.1.16, 2.3.1.9). Catalysed by acetyl-CoA C-acetyltransferase: dqs_2305, dqs_2650, dqs_0404, dqs_0475; acetyl-CoA acyltransferase: dqs_0480.
25) Butanoyl-CoA => Crotonoyl-CoA. Butanoyl-CoA + FAD <=> FADH2 + Crotonoyl-CoA (R01175, EC 1.3.8.1, 1.3.8.7, 1.3.99.-). Catalysed by butyryl-CoA dehydrogenase: dqs_0405; acyl-CoA dehydrogenase: dqs_2086; acyl-CoA dehydrogenase: dqs_0474.
26) Crotonoyl-CoA <=> (S)-3-Hydroxybutanoyl-CoA. (S)-3-Hydroxybutanoyl-CoA <=> Crotonoyl-CoA + H2O (R03026, EC 4.2.1.17). Catalysed by enoyl-CoA hydratase: dqs_2082, dqs_0860; 3-hydroxyacyl-CoA dehydrogenase / enoyl-CoA hydratase / 3-hydroxybutyryl-CoA epimerase: dqs_0476.
27) (S)-3-Hydroxybutanoyl-CoA <=> Acetoacetyl-CoA. (S)-3-Hydroxybutanoyl-CoA + NAD+ <=> Acetoacetyl-CoA + NADH + H+ (R01975, EC 1.1.1.35). Catalysed by 3-hydroxyacyl-CoA dehydrogenase / enoyl-CoA hydratase / 3-hydroxybutyryl-CoA epimerase: dqs_0476; 3-hydroxyacyl-CoA dehydrogenase: dqs_0479.
28) Acetoacetyl-CoA <=> Acetyl-CoA. 2 Acetyl-CoA <=> CoA + Acetoacetyl-CoA (R00238, EC 2.3.1.16, 2.3.1.9). Catalysed by acetyl-CoA C-acetyltransferase: dqs_2305, dqs_2650, dqs_0404, dqs_0475; acetyl-CoA acyltransferase: dqs_0480.

[Further reactions]
* Hexadecanoic acid <=> Palmitoyl-CoA. ATP + Hexadecanoic acid + CoA <=> AMP + Palmitoyl-CoA + Diphosphate (R01280, EC 6.2.1.3). Catalysed by long-chain-fatty-acid---CoA ligase: dqs_3304, dqs_3590, dqs_1141.
* (S)-3-Hydroxybutanoyl-CoA <=> (R)-3-Hydroxybutanoyl-CoA (R03276, EC 5.1.2.3). Catalysed by 3-hydroxyacyl-CoA dehydrogenase / enoyl-CoA hydratase / 3-hydroxybutyryl-CoA epimerase: dqs_0476.
* Acyl-carrier protein + Long-chain fatty acid <=> Long-chain acyl-[acyl-carrier protein]. ATP + Long-chain fatty acid + Acyl-carrier protein <=> AMP + Diphosphate + Long-chain acyl-[acyl-carrier protein] (R01406, EC 6.2.1.20). Catalysed by acyl-[acyl-carrier-protein]-phospholipid O-acyltransferase / long-chain-fatty-acid--[acyl-carrier-protein] ligase: dqs_0159.
* Glutaryl-CoA => Crotonoyl-CoA. Glutaryl-CoA + FAD <=> FADH2 + Crotonoyl-CoA + CO2 (R02487, EC 1.3.8.6). Catalysed by glutaryl-CoA dehydrogenase: dqs_2079, dqs_2085.
* Primary alcohol <=> Aldehyde. Primary alcohol + NAD+ <=> Aldehyde + NADH + H+ (R00623, EC 1.1.1.1). Catalysed by S-(hydroxymethyl)glutathione dehydrogenase / alcohol dehydrogenase: dqs_3766; alcohol dehydrogenase, propanol-preferring: dqs_0121.
* Aldehyde <=> Fatty acid. Aldehyde + NAD+ + H2O <=> Fatty acid + NADH + H+ (R00631, EC 1.2.1.3). Catalysed by aldehyde dehydrogenase (NAD+): dqs_0229, dqs_2991.
* Oxidized rubredoxin => Reduced rubredoxin. 2 Reduced rubredoxin + NAD+ + H+ <=> 2 Oxidized rubredoxin + NADH (R02000, EC 1.18.1.1, 1.18.1.3). Catalysed by 3-phenylpropionate/trans-cinnamate dioxygenase ferredoxin reductase component: dqs_2686; rubredoxin---NAD+ reductase: dqs_2624.

This pathway is Fatty acid degradation - Azoarcus olearius DQS-4.
KEGG pathway aoa00071
Class: Metabolism > Lipid metabolism

[Modules complete in this genome]
* beta-Oxidation, acyl-CoA synthesis (M00086)
* beta-Oxidation (M00087)
